One subsystem of C_symbiosum (DriesClose/Validation-PaRMMoSaHN), a genome-scale metabolic model of an organism or community that the file does not name: 19 reactions and 6 genes.

1. ATP:2'-deoxy-5-hydroxymethylcytidine-5'-diphosphate phosphotransferase, EC 2.7.4.6
   ATP + 2'-Deoxy-5-hydroxymethylcytidine-5'-diphosphate <-> ADP + 2'-Deoxy-5-hydroxymethylcytidine-5'-triphosphate  (cytosol)
   Genes: NOEMGP_16245

2. ATP:UDP phosphotransferase, EC 2.7.4.6
   ATP + UDP <-> ADP + UTP  (cytosol)
   Genes: NOEMGP_16245

3. ATP:GDP phosphotransferase, EC 2.7.4.6
   ATP + GDP <-> ADP + GTP  (cytosol)
   Genes: NOEMGP_16245

4. ATP:nucleoside-diphosphate phosphotransferase, EC 2.7.4.6
   ATP + NDP <-> ADP + NTP  (cytosol)
   Genes: NOEMGP_16245

5. ATP:CDP phosphotransferase, EC 2.7.4.6
   ATP + CDP <-> ADP + CTP  (cytosol)
   Genes: NOEMGP_16245

6. ATP:IDP phosphotransferase, EC 2.7.4.6
   ATP + IDP <-> ADP + ITP  (cytosol)
   Genes: NOEMGP_16245

7. IMP:NAD+ oxidoreductase, EC 1.1.1.205, 1.2.1.14
   H2O + NAD + IMP <-> H+ + NADH + XMP  (cytosol)
   Genes: NOEMGP_07605 or NOEMGP_20190

8. Xanthosine-5'-phosphate:ammonia ligase (AMP-forming), EC 6.3.5.2, 6.3.4.1
   NH3 + ATP + XMP -> PPi + 3 H+ + AMP + GMP  (cytosol)
   Genes: NOEMGP_09155 or NOEMGP_09265

9. ATP:GMP phosphotransferase, EC 2.7.4.8
   H+ + ATP + GMP <-> ADP + GDP  (cytosol)
   Genes: NOEMGP_02085

10. Xanthosine-5'-phosphate:L-glutamine amido-ligase (AMP-forming), EC 6.3.5.2, 6.3.4.1
   H2O + ATP + L-Glutamine + XMP -> PPi + 3 H+ + L-Glutamate + AMP + GMP  (cytosol)
   Genes: NOEMGP_09155 or NOEMGP_09265

11. ATP:dADP phosphotransferase, EC 2.7.4.6
   ATP + dADP <-> ADP + dATP  (cytosol)
   Genes: NOEMGP_16245

12. ATP:(d)GMP phosphotransferase, EC 2.7.4.8
   H+ + ATP + dGMP <-> ADP + dGDP  (cytosol)
   Genes: NOEMGP_02085

13. ATP:dGDP phosphotransferase, EC 2.7.4.6
   ATP + dGDP <-> ADP + dGTP  (cytosol)
   Genes: NOEMGP_16245

14. ATP:dTDP phosphotransferase, EC 2.7.4.6
   ATP + dTDP <-> ADP + TTP  (cytosol)
   Genes: NOEMGP_16245

15. ATP:dCDP phosphotransferase, EC 2.7.4.6
   ATP + dCDP <-> ADP + dCTP  (cytosol)
   Genes: NOEMGP_16245

16. ATP:dUDP phosphotransferase, EC 2.7.4.6
   ATP + dUDP <-> ADP + dUTP  (cytosol)
   Genes: NOEMGP_16245

17. ATP:dIDP phosphotransferase, EC 2.7.4.6
   ATP + dIDP <-> ADP + dITP  (cytosol)
   Genes: NOEMGP_16245

18. 6-thioinosine 5'-monophosphate:NAD+ oxidoreductase, EC 1.1.1.205, 1.2.1.14
   H2O + NAD + 6-Thioinosine 5'-monophosphate <-> H+ + NADH + 6-Thioxanthine 5'-monophosphate  (cytosol)
   Genes: NOEMGP_07605 or NOEMGP_20190

19. 6-thioxanthine 5'-monophosphate:L-glutamine amido-ligase (AMP-forming), EC 6.3.5.2, 6.3.4.1
   H2O + ATP + L-Glutamine + 6-Thioxanthine 5'-monophosphate -> PPi + 3 H+ + L-Glutamate + AMP + 6-Thioguanosine monophosphate  (cytosol)
   Genes: NOEMGP_09155 or NOEMGP_09265

Subsystem: guanosine ribonucleotides de novo biosynthesis